Pathway: Biosynthesis of amino acids - Tropheryma whipplei TW08/27
KEGG pathway tws01230
Organism: Tropheryma whipplei TW08/27 (Prokaryotes > Bacteria > Actinomycetota > Tropheryma)
Derived from the reference map by orthology, which does not show that the pathway is active here.
Class: Pathway map

Valine/isoleucine biosynthesis, pyruvate => valine / 2-oxobutanoate => isoleucine (module M00019, complete in this genome)
1. Pyruvate => (S)-2-Acetolactate. (S)-2-Acetolactate + CO2 <=> 2 Pyruvate (R00226, EC 2.2.1.6). Catalysed by acetolactate synthase I/II/III large subunit: ilvB (TW567); acetolactate synthase I/III small subunit: ilvN (TW566).
2. (S)-2-Acetolactate <=> 3-Hydroxy-3-methyl-2-oxobutanoic acid (R05071, EC 1.1.1.86). Catalysed by ketol-acid reductoisomerase: ilvC (TW565).
3. 3-Hydroxy-3-methyl-2-oxobutanoic acid => (R)-2,3-Dihydroxy-3-methylbutanoate. (R)-2,3-Dihydroxy-3-methylbutanoate + NADP+ <=> 3-Hydroxy-3-methyl-2-oxobutanoic acid + NADPH + H+ (R04440, EC 1.1.1.86). Catalysed by ketol-acid reductoisomerase: ilvC.
- Alternative to steps 2-3: (S)-2-Acetolactate => (R)-2,3-Dihydroxy-3-methylbutanoate. (R)-2,3-Dihydroxy-3-methylbutanoate + NADP+ <=> (S)-2-Acetolactate + NADPH + H+ (R04439, EC 1.1.1.86). Catalysed by ketol-acid reductoisomerase: ilvC.
4. (R)-2,3-Dihydroxy-3-methylbutanoate => 3-Methyl-2-oxobutanoic acid. (R)-2,3-Dihydroxy-3-methylbutanoate <=> 3-Methyl-2-oxobutanoic acid + H2O (R04441, EC 4.2.1.9). Catalysed by dihydroxy-acid dehydratase: ilvD (TW568).
5. 3-Methyl-2-oxobutanoic acid <=> L-Valine. L-Valine + 2-Oxoglutarate <=> 3-Methyl-2-oxobutanoic acid + L-Glutamate (R01214, EC 2.6.1.42). Catalysed by branched-chain amino acid aminotransferase: ilvE (TW564).
6. New starting compound: 2-Oxobutanoate => (S)-2-Aceto-2-hydroxybutanoate. Pyruvate + 2-Oxobutanoate <=> (S)-2-Aceto-2-hydroxybutanoate + CO2 (R08648, EC 2.2.1.6). Catalysed by acetolactate synthase I/II/III large subunit: ilvB; acetolactate synthase I/III small subunit: ilvN.
7. (S)-2-Aceto-2-hydroxybutanoate <=> (R)-3-Hydroxy-3-methyl-2-oxopentanoate (R05069, EC 1.1.1.86). Catalysed by ketol-acid reductoisomerase: ilvC.
8. (R)-3-Hydroxy-3-methyl-2-oxopentanoate => (R)-2,3-Dihydroxy-3-methylpentanoate. (R)-2,3-Dihydroxy-3-methylpentanoate + NADP+ <=> (R)-3-Hydroxy-3-methyl-2-oxopentanoate + NADPH + H+ (R05068, EC 1.1.1.86). Catalysed by ketol-acid reductoisomerase: ilvC.
9. (R)-2,3-Dihydroxy-3-methylpentanoate => (S)-3-Methyl-2-oxopentanoic acid. (R)-2,3-Dihydroxy-3-methylpentanoate <=> (S)-3-Methyl-2-oxopentanoic acid + H2O (R05070, EC 4.2.1.9). Catalysed by dihydroxy-acid dehydratase: ilvD.
10. (S)-3-Methyl-2-oxopentanoic acid <=> L-Isoleucine. L-Isoleucine + 2-Oxoglutarate <=> (S)-3-Methyl-2-oxopentanoic acid + L-Glutamate (R02199, EC 2.6.1.42). Catalysed by branched-chain amino acid aminotransferase: ilvE.

Glycolysis, core module involving three-carbon compounds (module M00002, complete in this genome)
1. Glycerone phosphate <=> D-Glyceraldehyde 3-phosphate. D-Glyceraldehyde 3-phosphate <=> Glycerone phosphate (R01015, EC 5.3.1.1). Catalysed by triosephosphate isomerase (TIM): tpiA (TW470).
2. D-Glyceraldehyde 3-phosphate <=> 3-Phospho-D-glyceroyl phosphate. D-Glyceraldehyde 3-phosphate + Orthophosphate + NAD+ <=> 3-Phospho-D-glyceroyl phosphate + NADH + H+ (R01061, EC 1.2.1.12). Catalysed by glyceraldehyde 3-phosphate dehydrogenase (phosphorylating): gap (TW472).
3. 3-Phospho-D-glyceroyl phosphate <=> 3-Phospho-D-glycerate. ATP + 3-Phospho-D-glycerate <=> ADP + 3-Phospho-D-glyceroyl phosphate (R01512, EC 2.7.2.3). Catalysed by phosphoglycerate kinase: pgk (TW471).
4. 3-Phospho-D-glycerate <=> 2-Phospho-D-glycerate. 2-Phospho-D-glycerate <=> 3-Phospho-D-glycerate (R01518, EC 5.4.2.11). Catalysed by 2,3-bisphosphoglycerate-dependent phosphoglycerate mutase: pgm (TW678).
5. 2-Phospho-D-glycerate <=> Phosphoenolpyruvate. 2-Phospho-D-glycerate <=> Phosphoenolpyruvate + H2O (R00658, EC 4.2.1.11). Catalysed by enolase 1/2/3: eno (TW793).
6. Phosphoenolpyruvate => Pyruvate. ATP + Pyruvate <=> ADP + Phosphoenolpyruvate (R00200, EC 2.7.1.40). Catalysed by pyruvate kinase: pyk (TW482).

Threonine biosynthesis, aspartate => homoserine => threonine (module M00018, complete in this genome)
1. L-Aspartate => 4-Phospho-L-aspartate. ATP + L-Aspartate <=> ADP + 4-Phospho-L-aspartate (R00480, EC 2.7.2.4). Catalysed by aspartate kinase: lysC (TW725).
2. 4-Phospho-L-aspartate => L-Aspartate 4-semialdehyde. L-Aspartate 4-semialdehyde + Orthophosphate + NADP+ <=> 4-Phospho-L-aspartate + NADPH + H+ (R02291, EC 1.2.1.11). Catalysed by aspartate-semialdehyde dehydrogenase: asd (TW724).
3. L-Aspartate 4-semialdehyde => L-Homoserine. L-Homoserine + NAD+ <=> L-Aspartate 4-semialdehyde + NADH + H+ (R01773, EC 1.1.1.3). Catalysed by homoserine dehydrogenase: hom (TW329). Alternatively: L-Homoserine + NADP+ <=> L-Aspartate 4-semialdehyde + NADPH + H+ (R01775, EC 1.1.1.3). Catalysed by homoserine dehydrogenase: hom.
4. L-Homoserine => O-Phospho-L-homoserine. ATP + L-Homoserine <=> ADP + O-Phospho-L-homoserine (R01771, EC 2.7.1.39). Catalysed by homoserine kinase: thrB (TW331).
5. O-Phospho-L-homoserine => L-Threonine. O-Phospho-L-homoserine + H2O <=> L-Threonine + Orthophosphate (R01466, EC 4.2.3.1). Catalysed by threonine synthase: thrC (TW330).

Pentose phosphate pathway, non-oxidative phase, fructose-6P => ribose-5P (module M00007, complete in this genome)
1. D-Fructose 6-phosphate + D-Glyceraldehyde 3-phosphate <=> D-Erythrose 4-phosphate + D-Xylulose 5-phosphate (R01067, EC 2.2.1.1). Catalysed by transketolase: tkt (TW431).
2. D-Erythrose 4-phosphate + D-Fructose 6-phosphate <=> Sedoheptulose 7-phosphate + D-Glyceraldehyde 3-phosphate. Sedoheptulose 7-phosphate + D-Glyceraldehyde 3-phosphate <=> D-Erythrose 4-phosphate + D-Fructose 6-phosphate (R08575, EC 2.2.1.2). Catalysed by transaldolase: tal (TW430).
3. Sedoheptulose 7-phosphate + D-Glyceraldehyde 3-phosphate <=> D-Ribose 5-phosphate + D-Xylulose 5-phosphate (R01641, EC 2.2.1.1). Catalysed by transketolase: tkt.
4. D-Xylulose 5-phosphate <=> D-Ribulose 5-phosphate. D-Ribulose 5-phosphate <=> D-Xylulose 5-phosphate (R01529, EC 5.1.3.1). Catalysed by ribulose-phosphate 3-epimerase: rpe (TW413).
5. D-Ribulose 5-phosphate <=> D-Ribose 5-phosphate. D-Ribose 5-phosphate <=> D-Ribulose 5-phosphate (R01056, EC 5.3.1.6). Catalysed by ribose 5-phosphate isomerase B: rpiB (TW373).

Shikimate pathway, phosphoenolpyruvate + erythrose-4P => chorismate (module M00022, partly present)
1. Phosphoenolpyruvate + D-Erythrose 4-phosphate => 2-Dehydro-3-deoxy-D-arabino-heptonate 7-phosphate. Phosphoenolpyruvate + D-Erythrose 4-phosphate + H2O <=> 2-Dehydro-3-deoxy-D-arabino-heptonate 7-phosphate + Orthophosphate (R01826, EC 2.5.1.54). Catalysed by 3-deoxy-7-phosphoheptulonate synthase: aroH (TW556).
2. 2-Dehydro-3-deoxy-D-arabino-heptonate 7-phosphate => 3-Dehydroquinate. 2-Dehydro-3-deoxy-D-arabino-heptonate 7-phosphate <=> 3-Dehydroquinate + Orthophosphate (R03083, EC 4.2.3.4). Catalysed by 3-dehydroquinate synthase: aroB (TW399).
3. 3-Dehydroquinate => 3-Dehydroshikimate. 3-Dehydroquinate <=> 3-Dehydroshikimate + H2O (R03084, EC 4.2.1.10). Catalysed by 3-dehydroquinate dehydratase II: aroQ (TW400).
4. 3-Dehydroshikimate => Shikimate. Reaction R02413. No gene is listed for this step.
5. Shikimate => Shikimate 3-phosphate. ATP + Shikimate <=> ADP + Shikimate 3-phosphate (R02412, EC 2.7.1.71). Catalysed by shikimate kinase: aroK (TW398).
6. Shikimate 3-phosphate => 5-O-(1-Carboxyvinyl)-3-phosphoshikimate. Phosphoenolpyruvate + Shikimate 3-phosphate <=> Orthophosphate + 5-O-(1-Carboxyvinyl)-3-phosphoshikimate (R03460, EC 2.5.1.19). Catalysed by 3-phosphoshikimate 1-carboxyvinyltransferase: aroA (TW194).
7. 5-O-(1-Carboxyvinyl)-3-phosphoshikimate => Chorismate. 5-O-(1-Carboxyvinyl)-3-phosphoshikimate <=> Chorismate + Orthophosphate (R01714, EC 4.2.3.5). Catalysed by chorismate synthase: aroC (TW397).

Tyrosine biosynthesis, chorismate => HPP => tyrosine (module M00025, partly present)
1. Chorismate <=> Prephenate (R01715, EC 5.4.99.5). Catalysed by chorismate mutase: TW802.
2. Prephenate => 3-(4-Hydroxyphenyl)pyruvate. Prephenate + NAD+ <=> 3-(4-Hydroxyphenyl)pyruvate + CO2 + NADH + H+ (R01728, EC 1.3.1.12). Catalysed by prephenate dehydrogenase: TW060.
3. 3-(4-Hydroxyphenyl)pyruvate => L-Tyrosine. Reaction R00734. No gene is listed for this step.

Further reactions
- L-Homocysteine => L-Methionine. 5-Methyltetrahydropteroyltri-L-glutamate + L-Homocysteine <=> Tetrahydropteroyltri-L-glutamate + L-Methionine (R04405, EC 2.1.1.14). Catalysed by 5-methyltetrahydropteroyltriglutamate--homocysteine methyltransferase: metT (TW610).
- L-Threonine => 2-Oxobutanoate. L-Threonine <=> 2-Oxobutanoate + Ammonia (R00996, EC 4.3.1.19). Catalysed by threonine dehydratase: tdcB (TW700).
- L-Methionine => S-Adenosyl-L-methionine. Orthophosphate + Diphosphate + S-Adenosyl-L-methionine <=> ATP + L-Methionine + H2O (R00177, EC 2.5.1.6). Catalysed by S-adenosylmethionine synthetase: metK (TW409).
- Chorismate => Anthranilate. Chorismate + Ammonia <=> Anthranilate + Pyruvate + H2O (R00985, EC 4.1.3.27). Catalysed by anthranilate synthase component I: trpE (TW384).
- Chorismate => Anthranilate. Chorismate + L-Glutamine <=> Anthranilate + Pyruvate + L-Glutamate (R00986, EC 4.1.3.27). Catalysed by anthranilate synthase component I: trpE.
- (S)-1-Pyrroline-5-carboxylate => L-Proline. L-Proline + NADP+ <=> (S)-1-Pyrroline-5-carboxylate + NADPH + H+ (R01251, EC 1.5.1.2). Catalysed by pyrroline-5-carboxylate reductase: proC (TW764).
- D-Ribose 5-phosphate => 5-Phospho-alpha-D-ribose 1-diphosphate. ATP + D-Ribose 5-phosphate <=> AMP + 5-Phospho-alpha-D-ribose 1-diphosphate (R01049, EC 2.7.6.1). Catalysed by ribose-phosphate pyrophosphokinase: prsA (TW585).
- Pyruvate => Oxaloacetate. ATP + Pyruvate + HCO3- <=> ADP + Orthophosphate + Oxaloacetate (R00344, EC 6.4.1.1). Catalysed by pyruvate carboxylase: pyc (TW647).
- L-Glutamate => L-Glutamine. ATP + L-Glutamate + Ammonia <=> ADP + Orthophosphate + L-Glutamine (R00253, EC 6.3.1.2). Catalysed by glutamine synthetase: glnA (TW509).
- Glycine <=> L-Serine. 5,10-Methylenetetrahydrofolate + Glycine + H2O <=> Tetrahydrofolate + L-Serine (R00945, EC 2.1.2.1). Catalysed by glycine hydroxymethyltransferase: glyA (TW655).
- L-Serine => Pyruvate. L-Serine <=> Pyruvate + Ammonia (R00220, EC 4.3.1.19). Catalysed by threonine dehydratase: tdcB.
- (S)-1-Pyrroline-5-carboxylate => L-Proline. L-Proline + NAD+ <=> (S)-1-Pyrroline-5-carboxylate + NADH + H+ (R01248, EC 1.5.1.2). Catalysed by pyrroline-5-carboxylate reductase: proC.
- L-Leucine <=> 4-Methyl-2-oxopentanoate. L-Leucine + 2-Oxoglutarate <=> 4-Methyl-2-oxopentanoate + L-Glutamate (R01090, EC 2.6.1.42). Catalysed by branched-chain amino acid aminotransferase: ilvE.

Modules complete in this genome
- Valine/isoleucine biosynthesis, pyruvate => valine / 2-oxobutanoate => isoleucine (M00019)
- Glycolysis, core module involving three-carbon compounds (M00002)
- PRPP biosynthesis, ribose-5P => PRPP (M00005)
- Pentose phosphate pathway, non-oxidative phase, fructose-6P => ribose-5P (M00007)
- Threonine biosynthesis, aspartate => homoserine => threonine (M00018)
- Isoleucine biosynthesis, threonine => 2-oxobutanoate => isoleucine (M00570)
